AGORA2 Escherichia coli UMNK88: Transport, periplasmatic (part 6 of 6)
Organism: Escherichia coli UMNK88
1154 reactions.

974. L-serine diffusion extracellular to periplasm
   L-serine [extracellular space] <=> L-serine [periplasm]

975. Major Facilitator (Mfs) Tcdb:2.A.18.8.1, periplasmatic
   proton [periplasm] + L-serine [periplasm] => proton [cytosol] + L-serine [cytosol]

976. Major Facilitator (Mfs) Tcdb:2.A.1.44.1, periplasmatic
   L-serine [periplasm] <=> L-serine [cytosol]

977. Nw 1689 Acyl Glucuronide diffusion extracellular to periplasm
   Nw 1689 Acyl Glucuronide [extracellular space] <=> Nw 1689 Acyl Glucuronide [periplasm]

978. Glucuronate transport in via proton symport Nw 1689 Acyl Glucuronide, periplasmatic
   proton [periplasm] + Nw 1689 Acyl Glucuronide [periplasm] => proton [cytosol] + Nw 1689 Acyl Glucuronide [cytosol]

979. beta-glucuronidase reaction product export Nw 1689 (N-Dealkylated Safinamide), periplasmatic
   Nw 1689 (N-Dealkylated Safinamide) [cytosol] => Nw 1689 (N-Dealkylated Safinamide) [periplasm]

980. Nw 1689 (N-Dealkylated Safinamide) diffusion extracellular to periplasm
   Nw 1689 (N-Dealkylated Safinamide) [extracellular space] <=> Nw 1689 (N-Dealkylated Safinamide) [periplasm]

981. Sulfathiazole Glucuronide diffusion extracellular to periplasm
   Sulfathiazole Glucuronide [extracellular space] <=> Sulfathiazole Glucuronide [periplasm]

982. Glucuronate transport in via proton symport Sulfathiazole Glucuronide, periplasmatic
   proton [periplasm] + Sulfathiazole Glucuronide [periplasm] => proton [cytosol] + Sulfathiazole Glucuronide [cytosol]

983. beta-glucuronidase reaction product export Sulfathiazole, periplasmatic
   Sulfathiazole [cytosol] => Sulfathiazole [periplasm]

984. Sulfathiazole diffusion extracellular to periplasm
   Sulfathiazole [extracellular space] <=> Sulfathiazole [periplasm]

985. Siroheme diffusion extracellular to periplasm
   Siroheme [extracellular space] <=> Siroheme [periplasm]

986. Siroheme transport via ABC system, periplasmatic
   ATP [cytosol] + Water [cytosol] + Siroheme [periplasm] => ADP [cytosol] + proton [cytosol] + hydrogenphosphate [cytosol] + Siroheme [cytosol]

987. simvastatin-acyl-glucuronide diffusion extracellular to periplasm
   simvastatin-acyl-glucuronide [extracellular space] <=> simvastatin-acyl-glucuronide [periplasm]

988. Glucuronate transport in via proton symport simvastatin-acyl-glucuronide, periplasmatic
   proton [periplasm] + simvastatin-acyl-glucuronide [periplasm] => proton [cytosol] + simvastatin-acyl-glucuronide [cytosol]

989. 2-Sulfamoylacetylphenol Glucuronide diffusion extracellular to periplasm
   2-Sulfamoylacetylphenol Glucuronide [extracellular space] <=> 2-Sulfamoylacetylphenol Glucuronide [periplasm]

990. Glucuronate transport in via proton symport 2-Sulfamoylacetylphenol Glucuronide, periplasmatic
   proton [periplasm] + 2-Sulfamoylacetylphenol Glucuronide [periplasm] => proton [cytosol] + 2-Sulfamoylacetylphenol Glucuronide [cytosol]

991. beta-glucuronidase reaction product export 2-Sulfamoylacetylphenol, periplasmatic
   2-Sulfamoylacetylphenol [cytosol] => 2-Sulfamoylacetylphenol [periplasm]

992. 2-Sulfamoylacetylphenol diffusion extracellular to periplasm
   2-Sulfamoylacetylphenol [extracellular space] <=> 2-Sulfamoylacetylphenol [periplasm]

993. beta-glucuronidase reaction product export simvastatin dihydroxy acid form, periplasmatic
   simvastatin dihydroxy acid form [cytosol] => simvastatin dihydroxy acid form [periplasm]

994. simvastatin dihydroxy acid form diffusion extracellular to periplasm
   simvastatin dihydroxy acid form [extracellular space] <=> simvastatin dihydroxy acid form [periplasm]

995. SN38 glucuronide diffusion extracellular to periplasm
   SN38 glucuronide [extracellular space] <=> SN38 glucuronide [periplasm]

996. Glucuronate transport in via proton symport SN38 glucuronide, periplasmatic
   proton [periplasm] + SN38 glucuronide [periplasm] => proton [cytosol] + SN38 glucuronide [cytosol]

997. beta-glucuronidase reaction product export SN-38 (active metabolite of irinotecan), periplasmatic
   SN-38 [cytosol] => SN-38 [periplasm]

998. SN-38 diffusion extracellular to periplasm
   SN-38 [extracellular space] <=> SN-38 [periplasm]

999. sulfate diffusion extracellular to periplasm
   sulfate [extracellular space] <=> sulfate [periplasm]

1000. sulfate transport in via proton symport, periplasmatic
   proton [periplasm] + sulfate [periplasm] <=> proton [cytosol] + sulfate [cytosol]

1001. sulfate transport via ABC system, periplasmatic, EC 3.6.3.25
   ATP [cytosol] + Water [cytosol] + sulfate [periplasm] => ADP [cytosol] + proton [cytosol] + hydrogenphosphate [cytosol] + sulfate [cytosol]

1002. Spermidine diffusion extracellular to periplasm
   Spermidine [extracellular space] <=> Spermidine [periplasm]

1003. spermidine transport via ABC system, periplasmatic, EC 3.6.3.31
   ATP [cytosol] + Water [cytosol] + Spermidine [periplasm] => ADP [cytosol] + proton [cytosol] + hydrogenphosphate [cytosol] + Spermidine [cytosol]

1004. spermidine excretion (cytosol to extracellular), periplasmatic
   Spermidine [cytosol] => Spermidine [periplasm]

1005. Sulfinpyrazone Glucuronide diffusion extracellular to periplasm
   Sulfinpyrazone Glucuronide [extracellular space] <=> Sulfinpyrazone Glucuronide [periplasm]

1006. Glucuronate transport in via proton symport Sulfinpyrazone Glucuronide, periplasmatic
   proton [periplasm] + Sulfinpyrazone Glucuronide [periplasm] => proton [cytosol] + Sulfinpyrazone Glucuronide [cytosol]

1007. Sulfinpyrazone Sulfone Glucuronide diffusion extracellular to periplasm
   Sulfinpyrazone Sulfone Glucuronide [extracellular space] <=> Sulfinpyrazone Sulfone Glucuronide [periplasm]

1008. Glucuronate transport in via proton symport Sulfinpyrazone Sulfone Glucuronide, periplasmatic
   proton [periplasm] + Sulfinpyrazone Sulfone Glucuronide [periplasm] => proton [cytosol] + Sulfinpyrazone Sulfone Glucuronide [cytosol]

1009. beta-glucuronidase reaction product export Sulfinpyrazone Sulfone, periplasmatic
   Sulfinpyrazone Sulfone [cytosol] => Sulfinpyrazone Sulfone [periplasm]

1010. Sulfinpyrazone Sulfone diffusion extracellular to periplasm
   Sulfinpyrazone Sulfone [extracellular space] <=> Sulfinpyrazone Sulfone [periplasm]

1011. beta-glucuronidase reaction product export Sulfinpyrazone, periplasmatic
   Sulfinpyrazone [cytosol] => Sulfinpyrazone [periplasm]

1012. Sulfinpyrazone diffusion extracellular to periplasm
   Sulfinpyrazone [extracellular space] <=> Sulfinpyrazone [periplasm]

1013. Sitagliptin M3 (Ether Glucuronide Conjugate Of A Hydroxylated Derivative) diffusion extracellular to periplasm
   Sitagliptin M3 (Ether Glucuronide Conjugate Of A Hydroxylated Derivative) [extracellular space] <=> Sitagliptin M3 (Ether Glucuronide Conjugate Of A Hydroxylated Derivative) [periplasm]

1014. Glucuronate transport in via proton symport Sitagliptin M3 (Ether Glucuronide Conjugate Of A Hydroxylated Derivative), periplasm... <Preview truncated at 128 characters>
   proton [periplasm] + Sitagliptin M3 (Ether Glucuronide Conjugate Of A Hydroxylated Derivative) [periplasm] => proton [cytosol] + Sitagliptin M3 (Ether Glucuronide Conjugate Of A Hydroxylated Derivative) [cytosol]

1015. Sitagliptin M4 (N-Carbomyl Glucuronide Conjugate) diffusion extracellular to periplasm
   Sitagliptin M4 (N-Carbomyl Glucuronide Conjugate) [extracellular space] <=> Sitagliptin M4 (N-Carbomyl Glucuronide Conjugate) [periplasm]

1016. Glucuronate transport in via proton symport Sitagliptin M4 (N-Carbomyl Glucuronide Conjugate), periplasmatic
   proton [periplasm] + Sitagliptin M4 (N-Carbomyl Glucuronide Conjugate) [periplasm] => proton [cytosol] + Sitagliptin M4 (N-Carbomyl Glucuronide Conjugate) [cytosol]

1017. beta-glucuronidase reaction product export Sitagliptin, periplasmatic
   Sitagliptin [cytosol] => Sitagliptin [periplasm]

1018. Sitagliptin diffusion extracellular to periplasm
   Sitagliptin [extracellular space] <=> Sitagliptin [periplasm]

1019. Stachyose diffusion extracellular to periplasm
   Stachyose [extracellular space] <=> Stachyose [periplasm]

1020. stachyose transport via ABC system (import), periplasmatic
   ATP [cytosol] + Water [cytosol] + Stachyose [periplasm] => ADP [cytosol] + proton [cytosol] + hydrogenphosphate [cytosol] + Stachyose [cytosol]

1021. Sucrose diffusion extracellular to periplasm
   Sucrose [extracellular space] <=> Sucrose [periplasm]

1022. sucrose transport via PEP:Pyr PTS, periplasmatic
   Phosphoenolpyruvate [cytosol] + Sucrose [periplasm] => Pyruvate [cytosol] + Sucrose 6-phosphate [cytosol]

1023. sulfoacetate diffusion extracellular to periplasm
   sulfoacetate [extracellular space] <=> sulfoacetate [periplasm]

1024. sulfoacetate transport via ABC system, periplasmatic
   ATP [cytosol] + Water [cytosol] + sulfoacetate [periplasm] => ADP [cytosol] + proton [cytosol] + hydrogenphosphate [cytosol] + sulfoacetate [cytosol]

1025. S-4-Hydroxywarfarin Glucuronate diffusion extracellular to periplasm
   S-4-Hydroxywarfarin Glucuronate [extracellular space] <=> S-4-Hydroxywarfarin Glucuronate [periplasm]

1026. Glucuronate transport in via proton symport S-4-Hydroxywarfarin Glucuronate, periplasmatic
   S-4-Hydroxywarfarin Glucuronate [periplasm] + proton [periplasm] => S-4-Hydroxywarfarin Glucuronate [cytosol] + proton [cytosol]

1027. beta-glucuronidase reaction product export S-4-Hydroxywarfarin, periplasmatic
   S-4-Hydroxywarfarin [cytosol] => S-4-Hydroxywarfarin [periplasm]

1028. S-4-Hydroxywarfarin diffusion extracellular to periplasm
   S-4-Hydroxywarfarin [extracellular space] <=> S-4-Hydroxywarfarin [periplasm]

1029. S-6-Hydroxywarfarin Glucuronate diffusion extracellular to periplasm
   S-6-Hydroxywarfarin Glucuronate [extracellular space] <=> S-6-Hydroxywarfarin Glucuronate [periplasm]

1030. Glucuronate transport in via proton symport S-6-Hydroxywarfarin Glucuronate, periplasmatic
   S-6-Hydroxywarfarin Glucuronate [periplasm] + proton [periplasm] => S-6-Hydroxywarfarin Glucuronate [cytosol] + proton [cytosol]

1031. beta-glucuronidase reaction product export S-6-Hydroxywarfarin, periplasmatic
   S-6-Hydroxywarfarin [cytosol] => S-6-Hydroxywarfarin [periplasm]

1032. S-6-Hydroxywarfarin diffusion extracellular to periplasm
   S-6-Hydroxywarfarin [extracellular space] <=> S-6-Hydroxywarfarin [periplasm]

1033. D-Tagaturonate diffusion extracellular to periplasm
   D-Tagaturonate [extracellular space] <=> D-Tagaturonate [periplasm]

1034. D-Tagaturonate transport via ABC system, periplasmatic
   ATP [cytosol] + Water [cytosol] + D-Tagaturonate [periplasm] => ADP [cytosol] + proton [cytosol] + hydrogenphosphate [cytosol] + D-Tagaturonate [cytosol]

1035. N-(2-Methyl-3-Chlorophenyl)-Anthranilic Acid diffusion extracellular to periplasm
   N-(2-Methyl-3-Chlorophenyl)-Anthranilic Acid [extracellular space] <=> N-(2-Methyl-3-Chlorophenyl)-Anthranilic Acid [periplasm]

1036. Glucuronate transport in via proton symport N-(2-Methyl-3-Chlorophenyl)-Anthranilic Acid, periplasmatic
   proton [periplasm] + N-(2-Methyl-3-Chlorophenyl)-Anthranilic Acid [periplasm] => proton [cytosol] + N-(2-Methyl-3-Chlorophenyl)-Anthranilic Acid [cytosol]

1037. Taurine diffusion extracellular to periplasm
   Taurine [extracellular space] <=> Taurine [periplasm]

1038. taurine transport via ABC system, periplasmatic, EC 3.6.3.36
   ATP [cytosol] + Water [cytosol] + Taurine [periplasm] => ADP [cytosol] + proton [cytosol] + hydrogenphosphate [cytosol] + Taurine [cytosol]

1039. ABC Bile Acid Transporter periplasmatic
   ATP [cytosol] + Water [cytosol] + taurocholate [cytosol] => ADP [cytosol] + proton [cytosol] + hydrogenphosphate [cytosol] + taurocholate [periplasm]

1040. Taurocholate diffusion extracellular to periplasm
   taurocholate [extracellular space] <=> taurocholate [periplasm]

1041. taurochenodeoxycholate diffusion extracellular to periplasm
   taurochenodeoxycholate [extracellular space] <=> taurochenodeoxycholate [periplasm]

1042. Bile Acid Intracellular Transport, periplasmatic
   taurochenodeoxycholate [periplasm] <=> taurochenodeoxycholate [cytosol]

1043. Troglitazone Glucuronide diffusion extracellular to periplasm
   Troglitazone Glucuronide [extracellular space] <=> Troglitazone Glucuronide [periplasm]

1044. Glucuronate transport in via proton symport Troglitazone Glucuronide, periplasmatic
   proton [periplasm] + Troglitazone Glucuronide [periplasm] => proton [cytosol] + Troglitazone Glucuronide [cytosol]

1045. beta-glucuronidase reaction product export Troglitazone, periplasmatic
   Troglitazone [cytosol] => Troglitazone [periplasm]

1046. Troglitazone diffusion extracellular to periplasm
   Troglitazone [extracellular space] <=> Troglitazone [periplasm]

1047. Tetrahydrofolate secretion, periplasmatic
   5,6,7,8-Tetrahydrofolate [cytosol] => 5,6,7,8-Tetrahydrofolate [periplasm]

1048. 5,6,7,8-Tetrahydrofolate diffusion extracellular to periplasm
   5,6,7,8-Tetrahydrofolate [extracellular space] <=> 5,6,7,8-Tetrahydrofolate [periplasm]

1049. Thiamin diffusion extracellular to periplasm
   Thiamin [extracellular space] <=> Thiamin [periplasm]

1050. thiamine transport via ABC system, periplasmatic
   ATP [cytosol] + Water [cytosol] + Thiamin [periplasm] => ADP [cytosol] + proton [cytosol] + hydrogenphosphate [cytosol] + Thiamin [cytosol]

1051. Thiamine Transport in via Proton Antiport, periplasmatic
   proton [cytosol] + Thiamin [periplasm] <=> proton [periplasm] + Thiamin [cytosol]

1052. L-threonine diffusion extracellular to periplasm
   L-threonine [extracellular space] <=> L-threonine [periplasm]

1053. L-threonine reversible transport via proton symport, periplasmatic
   proton [periplasm] + L-threonine [periplasm] <=> proton [cytosol] + L-threonine [cytosol]

1054. beta-glucuronidase reaction product export thiomethyl-sulphoxide-conjugate-acetaminophen, periplasmatic
   thiomethyl-sulphoxide-conjugate-acetaminophen [cytosol] => thiomethyl-sulphoxide-conjugate-acetaminophen [periplasm]

1055. thiomethyl-sulphoxide-conjugate-acetaminophen diffusion extracellular to periplasm
   thiomethyl-sulphoxide-conjugate-acetaminophen [extracellular space] <=> thiomethyl-sulphoxide-conjugate-acetaminophen [periplasm]

1056. Thymidine diffusion extracellular to periplasm
   Thymidine [extracellular space] <=> Thymidine [periplasm]

1057. Thymidine Transport in via Proton Symport Reversible, periplasmatic
   proton [periplasm] + Thymidine [periplasm] <=> proton [cytosol] + Thymidine [cytosol]

1058. Thymidine Transport in via Sodium Symport, periplasmatic
   Sodium [periplasm] + Thymidine [periplasm] => Sodium [cytosol] + Thymidine [cytosol]

1059. beta-glucuronidase reaction product export Tolfenamic Acid 1A, periplasmatic
   Tolfenamic Acid 1A [cytosol] => Tolfenamic Acid 1A [periplasm]

1060. Tolfenamic Acid 1A diffusion extracellular to periplasm
   Tolfenamic Acid 1A [extracellular space] <=> Tolfenamic Acid 1A [periplasm]

1061. beta-glucuronidase reaction product export Tolfenamic Acid 1B, periplasmatic
   Tolfenamic Acid 1B [cytosol] => Tolfenamic Acid 1B [periplasm]

1062. Tolfenamic Acid 1B diffusion extracellular to periplasm
   Tolfenamic Acid 1B [extracellular space] <=> Tolfenamic Acid 1B [periplasm]

1063. beta-glucuronidase reaction product export Tolfenamic Acid 1X, periplasmatic
   Tolfenamic Acid 1X [cytosol] => Tolfenamic Acid 1X [periplasm]

1064. Tolfenamic Acid 1X diffusion extracellular to periplasm
   Tolfenamic Acid 1X [extracellular space] <=> Tolfenamic Acid 1X [periplasm]

1065. beta-glucuronidase reaction product export Tolfenamic Acid 2A, periplasmatic
   Tolfenamic Acid 2A [cytosol] => Tolfenamic Acid 2A [periplasm]

1066. Tolfenamic Acid 2A diffusion extracellular to periplasm
   Tolfenamic Acid 2A [extracellular space] <=> Tolfenamic Acid 2A [periplasm]

1067. beta-glucuronidase reaction product export Tolfenamic Acid 2, periplasmatic
   Tolfenamic Acid 2 [cytosol] => Tolfenamic Acid 2 [periplasm]

1068. Tolfenamic Acid 2 diffusion extracellular to periplasm
   Tolfenamic Acid 2 [extracellular space] <=> Tolfenamic Acid 2 [periplasm]

1069. beta-glucuronidase reaction product export Tolfenamic Acid 3, periplasmatic
   Tolfenamic Acid 3 [cytosol] => Tolfenamic Acid 3 [periplasm]

1070. Tolfenamic Acid 3 diffusion extracellular to periplasm
   Tolfenamic Acid 3 [extracellular space] <=> Tolfenamic Acid 3 [periplasm]

1071. beta-glucuronidase reaction product export Tolfenamic Acid 4, periplasmatic
   Tolfenamic Acid 4 [cytosol] => Tolfenamic Acid 4 [periplasm]

1072. Tolfenamic Acid 4 diffusion extracellular to periplasm
   Tolfenamic Acid 4 [extracellular space] <=> Tolfenamic Acid 4 [periplasm]

1073. N-(2-Hydroxymethyl-3-Chlorophenyl)-Anthranilic Acid  diffusion extracellular to periplasm
   N-(2-Hydroxymethyl-3-Chlorophenyl)-Anthranilic Acid [extracellular space] <=> N-(2-Hydroxymethyl-3-Chlorophenyl)-Anthranilic Acid [periplasm]

1074. Glucuronate transport in via proton symport N-(2-Hydroxymethyl-3-Chlorophenyl)-Anthranilic Acid, periplasmatic
   proton [periplasm] + N-(2-Hydroxymethyl-3-Chlorophenyl)-Anthranilic Acid [periplasm] => proton [cytosol] + N-(2-Hydroxymethyl-3-Chlorophenyl)-Anthranilic Acid [cytosol]

1075. N-(2-Hydroxymethyl-3-Chloro-4-Hydroxyphenyl)-Anthranilic Acid  diffusion extracellular to periplasm
   N-(2-Hydroxymethyl-3-Chloro-4-Hydroxyphenyl)-Anthranilic Acid [extracellular space] <=> N-(2-Hydroxymethyl-3-Chloro-4-Hydroxyphenyl)-Anthranilic Acid [periplasm]

1076. Glucuronate transport in via proton symport N-(2-Hydroxymethyl-3-Chloro-4-Hydroxyphenyl)-Anthranilic Acid, periplasmatic
   proton [periplasm] + N-(2-Hydroxymethyl-3-Chloro-4-Hydroxyphenyl)-Anthranilic Acid [periplasm] => proton [cytosol] + N-(2-Hydroxymethyl-3-Chloro-4-Hydroxyphenyl)-Anthranilic Acid [cytosol]

1077. N-(2-Formyl-3-Chlorophenyl) Anthranilic Acid  diffusion extracellular to periplasm
   N-(2-Formyl-3-Chlorophenyl) Anthranilic Acid [extracellular space] <=> N-(2-Formyl-3-Chlorophenyl) Anthranilic Acid [periplasm]

1078. Glucuronate transport in via proton symport N-(2-Formyl-3-Chlorophenyl) Anthranilic Acid, periplasmatic
   proton [periplasm] + N-(2-Formyl-3-Chlorophenyl) Anthranilic Acid [periplasm] => proton [cytosol] + N-(2-Formyl-3-Chlorophenyl) Anthranilic Acid [cytosol]

1079. Tolfenamic Acid M4A diffusion extracellular to periplasm
   Tolfenamic Acid M4A [extracellular space] <=> Tolfenamic Acid M4A [periplasm]

1080. Glucuronate transport in via proton symport Tolfenamic Acid M4A, periplasmatic
   proton [periplasm] + Tolfenamic Acid M4A [periplasm] => proton [cytosol] + Tolfenamic Acid M4A [cytosol]

1081. N-(2-Methyl-3- Chloro-4-Hydroxyphenyl)-Anthranilic Acid  diffusion extracellular to periplasm
   N-(2-Methyl-3- Chloro-4-Hydroxyphenyl)-Anthranilic Acid [extracellular space] <=> N-(2-Methyl-3- Chloro-4-Hydroxyphenyl)-Anthranilic Acid [periplasm]

1082. Glucuronate transport in via proton symport N-(2-Methyl-3- Chloro-4-Hydroxyphenyl)-Anthranilic Acid, periplasmatic
   proton [periplasm] + N-(2-Methyl-3- Chloro-4-Hydroxyphenyl)-Anthranilic Acid [periplasm] => proton [cytosol] + N-(2-Methyl-3- Chloro-4-Hydroxyphenyl)-Anthranilic Acid [cytosol]

1083. Tolfenamic Acid M5A diffusion extracellular to periplasm
   Tolfenamic Acid M5A [extracellular space] <=> Tolfenamic Acid M5A [periplasm]

1084. Glucuronate transport in via proton symport Tolfenamic Acid M5A, periplasmatic
   proton [periplasm] + Tolfenamic Acid M5A [periplasm] => proton [cytosol] + Tolfenamic Acid M5A [cytosol]

1085. Tolfenamic Acid M5B diffusion extracellular to periplasm
   Tolfenamic Acid M5B [extracellular space] <=> Tolfenamic Acid M5B [periplasm]

1086. Glucuronate transport in via proton symport Tolfenamic Acid M5B, periplasmatic
   proton [periplasm] + Tolfenamic Acid M5B [periplasm] => proton [cytosol] + Tolfenamic Acid M5B [cytosol]

1087. N-(2-Methyl-3-Chloro-5-Hydroxyphenyl)-Anthranilic Acid  diffusion extracellular to periplasm
   N-(2-Methyl-3-Chloro-5-Hydroxyphenyl)-Anthranilic Acid [extracellular space] <=> N-(2-Methyl-3-Chloro-5-Hydroxyphenyl)-Anthranilic Acid [periplasm]

1088. Glucuronate transport in via proton symport N-(2-Methyl-3-Chloro-5-Hydroxyphenyl)-Anthranilic Acid, periplasmatic
   proton [periplasm] + N-(2-Methyl-3-Chloro-5-Hydroxyphenyl)-Anthranilic Acid [periplasm] => proton [cytosol] + N-(2-Methyl-3-Chloro-5-Hydroxyphenyl)-Anthranilic Acid [cytosol]

1089. beta-glucuronidase reaction product export N-(2-Methyl-3-Chloro-5-Hydroxyphenyl)-Anthranilic Acid, periplasmatic
   N-(2-Methyl-3-Chloro-5-Hydroxyphenyl)-Anthranilic Acid [cytosol] => N-(2-Methyl-3-Chloro-5-Hydroxyphenyl)-Anthranilic Acid [periplasm]

1090. N-(2-Carboxy-3-Chlorophenyl)-Anthranilic Acid  diffusion extracellular to periplasm
   N-(2-Carboxy-3-Chlorophenyl)-Anthranilic Acid [extracellular space] <=> N-(2-Carboxy-3-Chlorophenyl)-Anthranilic Acid [periplasm]

1091. Glucuronate transport in via proton symport N-(2-Carboxy-3-Chlorophenyl)-Anthranilic Acid, periplasmatic
   proton [periplasm] + N-(2-Carboxy-3-Chlorophenyl)-Anthranilic Acid [periplasm] => proton [cytosol] + N-(2-Carboxy-3-Chlorophenyl)-Anthranilic Acid [cytosol]

1092. N-(2-Methyl-3-Chloro-4-Metoxyphenyl)-Anthranilic Acid  diffusion extracellular to periplasm
   N-(2-Methyl-3-Chloro-4-Metoxyphenyl)-Anthranilic Acid [extracellular space] <=> N-(2-Methyl-3-Chloro-4-Metoxyphenyl)-Anthranilic Acid [periplasm]

1093. Glucuronate transport in via proton symport N-(2-Methyl-3-Chloro-4-Metoxyphenyl)-Anthranilic Acid, periplasmatic
   proton [periplasm] + N-(2-Methyl-3-Chloro-4-Metoxyphenyl)-Anthranilic Acid [periplasm] => proton [cytosol] + N-(2-Methyl-3-Chloro-4-Metoxyphenyl)-Anthranilic Acid [cytosol]

1094. beta-glucuronidase reaction product export Tolfenamic Acid, periplasmatic
   Tolfenamic Acid [cytosol] => Tolfenamic Acid [periplasm]

1095. Tolfenamic Acid diffusion extracellular to periplasm
   Tolfenamic Acid [extracellular space] <=> Tolfenamic Acid [periplasm]

1096. Telmisartan Glucuronide diffusion extracellular to periplasm
   Telmisartan Glucuronide [extracellular space] <=> Telmisartan Glucuronide [periplasm]

1097. Glucuronate transport in via proton symport Telmisartan Glucuronide, periplasmatic
   proton [periplasm] + Telmisartan Glucuronide [periplasm] => proton [cytosol] + Telmisartan Glucuronide [cytosol]

1098. beta-glucuronidase reaction product export Telmisartan, periplasmatic
   Telmisartan [cytosol] => Telmisartan [periplasm]

1099. Telmisartan diffusion extracellular to periplasm
   Telmisartan [extracellular space] <=> Telmisartan [periplasm]

1100. beta-glucuronidase reaction product export thiomethyl-conjugate-acetaminophen, periplasmatic
   thiomethyl-conjugate-acetaminophen [cytosol] => thiomethyl-conjugate-acetaminophen [periplasm]

1101. thiomethyl-conjugate-acetaminophen diffusion extracellular to periplasm
   thiomethyl-conjugate-acetaminophen [extracellular space] <=> thiomethyl-conjugate-acetaminophen [periplasm]

1102. Trimethylamine N-oxide diffusion extracellular to periplasm
   Trimethylamine N-oxide [extracellular space] <=> Trimethylamine N-oxide [periplasm]

1103. trimethylamine diffusion extracellular to periplasm
   trimethylamine [extracellular space] <=> trimethylamine [periplasm]

1104. Tolcapone N-Acetyl Amino Glucuronide diffusion extracellular to periplasm
   Tolcapone N-Acetyl Amino Glucuronide [extracellular space] <=> Tolcapone N-Acetyl Amino Glucuronide [periplasm]

1105. Glucuronate transport in via proton symport Tolcapone N-Acetyl Amino Glucuronide, periplasmatic
   proton [periplasm] + Tolcapone N-Acetyl Amino Glucuronide [periplasm] => proton [cytosol] + Tolcapone N-Acetyl Amino Glucuronide [cytosol]

1106. beta-glucuronidase reaction product export Tolcapone N-Acetyl Amino Metabolite, periplasmatic
   Tolcapone N-Acetyl Amino Metabolite [cytosol] => Tolcapone N-Acetyl Amino Metabolite [periplasm]

1107. Tolcapone N-Acetyl Amino Metabolite diffusion extracellular to periplasm
   Tolcapone N-Acetyl Amino Metabolite [extracellular space] <=> Tolcapone N-Acetyl Amino Metabolite [periplasm]

1108. Tolcapone Amine Glucuronide diffusion extracellular to periplasm
   Tolcapone Amine Glucuronide [extracellular space] <=> Tolcapone Amine Glucuronide [periplasm]

1109. Glucuronate transport in via proton symport Tolcapone Amine Glucuronide, periplasmatic
   proton [periplasm] + Tolcapone Amine Glucuronide [periplasm] => proton [cytosol] + Tolcapone Amine Glucuronide [cytosol]

1110. beta-glucuronidase reaction product export Tolcapone Amine Derivative, periplasmatic
   Tolcapone Amine Derivative [cytosol] => Tolcapone Amine Derivative [periplasm]

1111. Tolcapone Amine Derivative diffusion extracellular to periplasm
   Tolcapone Amine Derivative [extracellular space] <=> Tolcapone Amine Derivative [periplasm]

1112. Tolcapone 3-Beta-D-Glucuronide diffusion extracellular to periplasm
   Tolcapone 3-Beta-D-Glucuronide [extracellular space] <=> Tolcapone 3-Beta-D-Glucuronide [periplasm]

1113. Glucuronate transport in via proton symport Tolcapone 3-Beta-D-Glucuronide, periplasmatic
   proton [periplasm] + Tolcapone 3-Beta-D-Glucuronide [periplasm] => proton [cytosol] + Tolcapone 3-Beta-D-Glucuronide [cytosol]

1114. beta-glucuronidase reaction product export Tolcapone?Ñ?è, periplasmatic
   Tolcapone [cytosol] => Tolcapone [periplasm]

1115. Tolcapone?Ñ?è diffusion extracellular to periplasm
   Tolcapone [extracellular space] <=> Tolcapone [periplasm]

1116. beta-glucuronidase reaction product export Tempol Hydroxylamine, periplasmatic
   Tempol Hydroxylamine [cytosol] => Tempol Hydroxylamine [periplasm]

1117. Tempol Hydroxylamine diffusion extracellular to periplasm
   Tempol Hydroxylamine [extracellular space] <=> Tempol Hydroxylamine [periplasm]

1118. Tempol 1-O-Glucuronide And 4-O-Glucoside diffusion extracellular to periplasm
   Tempol 1-O-Glucuronide And 4-O-Glucoside [extracellular space] <=> Tempol 1-O-Glucuronide And 4-O-Glucoside [periplasm]

1119. Glucuronate transport in via proton symport Tempol 1-O-Glucuronide And 4-O-Glucoside, periplasmatic
   proton [periplasm] + Tempol 1-O-Glucuronide And 4-O-Glucoside [periplasm] => proton [cytosol] + Tempol 1-O-Glucuronide And 4-O-Glucoside [cytosol]

1120. Tempol 4-O-Glucuronide diffusion extracellular to periplasm
   Tempol 4-O-Glucuronide [extracellular space] <=> Tempol 4-O-Glucuronide [periplasm]

1121. Glucuronate transport in via proton symport Tempol 4-O-Glucuronide, periplasmatic
   proton [periplasm] + Tempol 4-O-Glucuronide [periplasm] => proton [cytosol] + Tempol 4-O-Glucuronide [cytosol]

1122. beta-glucuronidase reaction product export Tempol 4-O-Glucoside, periplasmatic
   Tempol 4-O-Glucoside [cytosol] => Tempol 4-O-Glucoside [periplasm]

1123. Tempol 4-O-Glucoside diffusion extracellular to periplasm
   Tempol 4-O-Glucoside [extracellular space] <=> Tempol 4-O-Glucoside [periplasm]

1124. Trehalose diffusion extracellular to periplasm
   Trehalose [extracellular space] <=> Trehalose [periplasm]

1125. trehalose transport via PEP:Pyr PTS, periplasmatic, EC 2.7.1.69
   Phosphoenolpyruvate [cytosol] + Trehalose [periplasm] => Pyruvate [cytosol] + alpha,alpha-Trehalose 6-phosphate [cytosol]

1126. L-tryptophan diffusion extracellular to periplasm
   L-tryptophan [extracellular space] <=> L-tryptophan [periplasm]

1127. L-tryptophan reversible transport via proton symport, periplasmatic
   proton [periplasm] + L-tryptophan [periplasm] <=> proton [cytosol] + L-tryptophan [cytosol]

1128. thiomethyl-sulphoxide-acetaminophen-glucuronide diffusion extracellular to periplasm
   thiomethyl-sulphoxide-acetaminophen-glucuronide [extracellular space] <=> thiomethyl-sulphoxide-acetaminophen-glucuronide [periplasm]

1129. Glucuronate transport in via proton symport thiomethyl-sulphoxide-acetaminophen-glucuronide, periplasmatic
   proton [periplasm] + thiomethyl-sulphoxide-acetaminophen-glucuronide [periplasm] => proton [cytosol] + thiomethyl-sulphoxide-acetaminophen-glucuronide [cytosol]

1130. thiosulfate(2-) diffusion extracellular to periplasm
   thiosulfate(2-) [extracellular space] <=> thiosulfate(2-) [periplasm]

1131. thiosulfate transport via ABC system, periplasmatic, EC 3.6.3.25
   ATP [cytosol] + Water [cytosol] + thiosulfate(2-) [periplasm] => ADP [cytosol] + proton [cytosol] + hydrogenphosphate [cytosol] + thiosulfate(2-) [cytosol]

1132. tetradecanoate (n-C14:0) diffusion extracellular to periplasm
   tetradecanoate (n-C14:0) [extracellular space] <=> tetradecanoate (n-C14:0) [periplasm]

1133. Tetradecanoate transport via proton symport, periplasmatic
   proton [periplasm] + tetradecanoate (n-C14:0) [periplasm] => proton [cytosol] + tetradecanoate (n-C14:0) [cytosol]

1134. L-tyrosine diffusion extracellular to periplasm
   L-tyrosine [extracellular space] <=> L-tyrosine [periplasm]

1135. L-tyrosine reversible transport via proton symport, periplasmatic
   proton [periplasm] + L-tyrosine [periplasm] <=> proton [cytosol] + L-tyrosine [cytosol]

1136. uracil diffusion extracellular to periplasm
   uracil [extracellular space] <=> uracil [periplasm]

1137. uracil transport in via proton symport, periplasmatic
   proton [periplasm] + uracil [periplasm] => proton [cytosol] + uracil [cytosol]

1138. Urea diffusion extracellular to periplasm
   Urea [extracellular space] <=> Urea [periplasm]

1139. Urea Transport via Facilitate Diffusion, periplasmatic
   Urea [periplasm] <=> Urea [cytosol]

1140. Uridine diffusion extracellular to periplasm
   Uridine [extracellular space] <=> Uridine [periplasm]

1141. Uridine Transport in via Proton Symport Reversible, periplasmatic
   proton [periplasm] + Uridine [periplasm] <=> proton [cytosol] + Uridine [cytosol]

1142. Uridine Transport in via Sodium Symport, periplasmatic
   Sodium [periplasm] + Uridine [periplasm] => Sodium [cytosol] + Uridine [cytosol]

1143. L-valine diffusion extracellular to periplasm
   L-valine [extracellular space] <=> L-valine [periplasm]

1144. L-valine transport via ABC system, periplasmatic
   ATP [cytosol] + Water [cytosol] + L-valine [periplasm] => ADP [cytosol] + proton [cytosol] + hydrogenphosphate [cytosol] + L-valine [cytosol]

1145. L-valine reversible transport via proton symport, periplasmatic
   proton [periplasm] + L-valine [periplasm] <=> proton [cytosol] + L-valine [cytosol]

1146. Xanthine diffusion extracellular to periplasm
   Xanthine [extracellular space] <=> Xanthine [periplasm]

1147. xanthine transport in via proton symport, periplasmatic
   proton [periplasm] + Xanthine [periplasm] => proton [cytosol] + Xanthine [cytosol]

1148. xanthosine diffusion extracellular to periplasm
   xanthosine [extracellular space] <=> xanthosine [periplasm]

1149. Xanthosine transport via proton symport (periplasm), periplasmatic
   proton [periplasm] + xanthosine [periplasm] <=> proton [cytosol] + xanthosine [cytosol]

1150. aldehydo-D-xylose diffusion extracellular to periplasm
   aldehydo-D-xylose [extracellular space] <=> aldehydo-D-xylose [periplasm]

1151. D-xylose transport via ABC system, periplasmatic
   ATP [cytosol] + Water [cytosol] + aldehydo-D-xylose [periplasm] => ADP [cytosol] + proton [cytosol] + hydrogenphosphate [cytosol] + aldehydo-D-xylose [cytosol]

1152. D-Xylose Reversible Transport, periplasmatic
   aldehydo-D-xylose [periplasm] <=> aldehydo-D-xylose [cytosol]

1153. Zinc diffusion extracellular to periplasm
   Zinc [extracellular space] <=> Zinc [periplasm]

1154. zinc transport via ABC system, periplasmatic, EC 3.6.3.5
   ATP [cytosol] + Water [cytosol] + Zinc [periplasm] => ADP [cytosol] + proton [cytosol] + hydrogenphosphate [cytosol] + Zinc [cytosol]